2015_07_22_model (marichards/methanococcus): Polyprenyl Diphosphate Biosynthesis
Organism: an organism or community that the file does not name
4 reactions and 1 gene.

1. GGTT (rxn05287_c0), EC 2.5.1.81
   Isopentenyldiphosphate + Geranylgeranyl_diphosphate => PPi + All trans Pentaprenyl diphosphate C25H41O7P2  (cytosol)
   Genes: mmp0045

2. PPTT (rxn03892_c0), EC 2.5.1.33
   Isopentenyldiphosphate + All trans Pentaprenyl diphosphate C25H41O7P2 => PPi + all-trans-Hexaprenyl_diphosphate  (cytosol)
   Genes: mmp0045

3. trans-hexaprenyltranstransferase (rxn03891_c0), EC 2.5.1.30
   Isopentenyldiphosphate + all-trans-Hexaprenyl_diphosphate <=> PPi + all-trans-Heptaprenyl_diphosphate  (cytosol)
   Genes: mmp0045

4. rxn12008 (rxn12008_c0), EC 2.5.1.-
   Isopentenyldiphosphate + all-trans-Heptaprenyl_diphosphate => PPi + Farnesylfarnesylgeraniol  (cytosol)
   Genes: mmp0045